One subsystem of AGORA2 Escherichia coli OK1180, a genome-scale metabolic model of Escherichia coli OK1180, version 2.01: 25 reactions and 28 genes.

- 3-hydroxycinnamic acid + H+ + NADH + O2 => 2,3-dihydroxicinnamic acid + H2O + NAD+ in the cytosol. 3-hydroxycinnamate hydroxylase (EC 1.14.13.-), encoded by ECOK1180_RS13075.
- 3-(3-hydroxy-phenyl)propionate + H+ + NADH + O2 => 3-(2,3-Dihydroxyphenyl)propanoate + H2O + NAD+ in the cytosol. 3-(3-hydroxy-phenyl)propionate hydroxylase (EC 1.14.13.-), encoded by ECOK1180_RS13075.
- trans-Cinnamate + H+ + NADH + O2 => cis-3-(3-carboxyethenyl)-3,5-cyclohexadiene-1,2-diol + NAD+ in the cytosol. Cinnamate dioxygenase (EC 1.14.12.19, 1.14.12.-), encoded by ECOK1180_RS09090 or ECOK1180_RS09095.
- cis-3-(3-carboxyethenyl)-3,5-cyclohexadiene-1,2-diol + NAD+ => 2,3-dihydroxicinnamic acid + H+ + NADH in the cytosol. 2,3-dihydroxycinnamate dehydrogenase (EC 1.3.1.87), encoded by ECOK1180_RS09105.
- D-Erythrose 4-phosphate + H2O + Phosphoenolpyruvate => 2-Dehydro-3-deoxy-D-arabino-heptonate 7-phosphate + phosphate in the cytosol. 3-deoxy-D-arabino-heptulosonate 7-phosphate synthetase (EC 4.1.2.15), encoded by (ECOK1180_RS20480 or ECOK1180_RS24190 or ECOK1180_RS09410) and unknown genes.
- 2-Dehydro-3-deoxy-D-arabino-heptonate 7-phosphate => 3-Dehydroquinate + phosphate in the cytosol. 3-dehydroquinate synthase (EC 4.2.3.4), encoded by ECOK1180_RS16350.
- 3-Dehydroquinate => 3-Dehydroshikimate + H2O in the cytosol. 3-dehydroquinate dehydratase, irreversible (EC 4.2.1.10), encoded by ECOK1180_RS24245.
- 3-Dehydroshikimate + H+ + NADPH <=> NADP+ + Shikimate in the cytosol. shikimate dehydrogenase (EC 1.1.1.25), encoded by ECOK1180_RS15925 or ECOK1180_RS24250.
- ATP + Shikimate => ADP + H+ + Shikimate 5-phosphate in the cytosol. shikimate kinase (EC 2.7.1.71), encoded by 670904.4.2102_1.peg.
- Phosphoenolpyruvate + Shikimate 5-phosphate <=> 5-O-(1-Carboxyvinyl)-3-phosphoshikimate + phosphate in the cytosol. 3-phosphoshikimate 1-carboxyvinyltransferase (EC 2.5.1.19), encoded by 670904.4.5594_6.peg.
- 5-O-(1-Carboxyvinyl)-3-phosphoshikimate => chorismate + phosphate in the cytosol. chorismate synthase (EC 4.2.3.5), encoded by 670904.4.3968_9.peg.
- chorismate => Prephenate in the cytosol. chorismate mutase (EC 5.4.99.5), encoded by 670904.4.2696_10.peg or 670904.4.3625_10_23.peg or 670904.4.3626_10_13.peg.
- L-Arogenate + Oxaloacetate <=> L-aspartate + Prephenate in the cytosol. L-arogenate:2-oxoglutarate aminotransferase (EC 2.6.1.57), encoded by 670904.4.2971_21.peg or 670904.4.4305_20.peg or 670904.4.4483_16.peg or 670904.4.4781_21.peg or 670904.4.5574_21.peg.
- H+ + Prephenate => CO2 + H2O + keto-phenylpyruvate in the cytosol. prephenate dehydratase (EC 4.2.1.51), encoded by 670904.4.3626_10_13.peg.
- 2-Oxoglutarate + L-phenylalanine <=> L-glutamate + keto-phenylpyruvate in the cytosol. Phenylalanine Transaminase (EC 2.6.1.1, 2.6.1.42, 2.6.1.5, 2.6.1.57, 2.6.1.58, 2.6.1.9), encoded by 670904.4.2971_21.peg or 670904.4.4305_20.peg or 670904.4.4483_16.peg or 670904.4.4781_21.peg or 670904.4.5574_21.peg.
- H2O + 2-Hydroxy-6-oxonona-2,4-diene-1,9-dioate => H+ + 2-Oxopent-4-enoate + Succinate in the cytosol. 2-hydroxy-6-ketonona-2,4-dienedioic acid hydrolase (EC 3.7.1.-), encoded by ECOK1180_RS13085.
- H2O + 2-Oxopent-4-enoate => 4-Hydroxy-2-oxopentanoate in the cytosol. 2-oxopent-4-enoate hydratase (EC 4.2.1.80), encoded by ECOK1180_RS13090.
- 4-Hydroxy-2-oxopentanoate => Acetaldehyde + Pyruvate in the cytosol. 4-hydroxy-2-oxopentanoate aldolase (EC 4.1.3.39), encoded by ECOK1180_RS13100.
- H2O + 2-hydroxy-6-ketononatrienedioate => Fumarate + H+ + 2-Oxopent-4-enoate in the cytosol. 2-hydroxy-6-ketononotrienedioate hydrolase (EC 3.7.1.14), encoded by ECOK1180_RS13085.
- H+ + Melilotate + NADH + O2 => 3-(2,3-Dihydroxyphenyl)propanoate + H2O + NAD+ in the cytosol. Melilotate 3-monooxygenase (EC 1.14.13.4), encoded by ECOK1180_RS13075.
- ATP + CoA + phenylacetate => AMP + phenylacetyl-CoA(4-) + Diphosphate in the cytosol. Phenylacetate Coenzyme A Ligase (EC 6.2.1.30), encoded by ECOK1180_RS12165.
- H2O + O2 + phenylacetyl-CoA(4-) => cis-dihydrodiol derivative of phenylacetyl-CoA in the cytosol. predicted multicomponent oxygenase/reductase subunit for phenylacetic acid degradation (EC 1.14.13.149), no gene assigned.
- CoA + cis-dihydrodiol derivative of phenylacetyl-CoA + H2O => Acetyl-CoA + 3-hydroxyadipyl-CoA in the cytosol. Beta-ketoadipyl-CoA thiolase (EC 2.3.1.16), no gene assigned.
- H+ + NADH + O2 + Phenylpropanoate => cis-3-(3-carboxyethyl)-3,5-cyclohexadiene-1,2-diol + NAD+ in the cytosol. Phenylpropanoate Dioxygenase (EC 1.14.12.19), encoded by ECOK1180_RS09090 or ECOK1180_RS09095 or (ECOK1180_RS09100 and ECOK1180_RS09110).
- cis-3-(3-carboxyethyl)-3,5-cyclohexadiene-1,2-diol + NAD+ => 3-(2,3-Dihydroxyphenyl)propanoate + H+ + NADH in the cytosol. 2,3-dihydroxyphenylpropionate dehydrogenase (EC 1.3.1.87), encoded by ECOK1180_RS09105.

Subsystem: Phenylalanine metabolism